One subsystem of Faecalibacterium_SEED_model (itsamit/Type-2-diabetes), a genome-scale metabolic model of an organism or community that the file does not name: 20 reactions and 27 genes.
The model file names no subsystems; reactions are grouped by the subsystem or pathway that their identifiers have in BiGG, VMH, KEGG or MetaCyc, so a group may be only a fragment of its pathway.

reaction | equation | compartment | EC | gene rule | PMID
ATP oxaloacetate carboxy lyase transphosphorylatingphosphoenolpyruvate forming | ATP + Oxaloacetate -> ADP + CO2 + Phosphoenolpyruvate | cytosol_0 | 4.1.1.49 | fig|6666666.1102738.peg.2483 | -
ITP oxaloacetate carboxy lyase adding ITP phosphoenolpyruvate forming | Oxaloacetate + ITP <-> CO2 + Phosphoenolpyruvate + IDP | cytosol_0 | 4.1.1.32 | fig|6666666.1102738.peg.2566 | -
ATP pyruvate 2 O phosphotransferase | ATP + Pyruvate <-> ADP + Phosphoenolpyruvate + H+ | cytosol_0 | 2.7.1.40 | fig|6666666.1102738.peg.1515 or fig|6666666.1102738.peg.2216 | -
2 phospho D glycerate hydro lyase phosphoenolpyruvate forming | 2-Phospho-D-glycerate <-> H2O + Phosphoenolpyruvate | cytosol_0 | 4.2.1.11 | fig|6666666.1102738.peg.1791 | -
Salicin 6-phosphate glucohydrolase | H2O + Salicin-6P -> beta-D-Glucose 6-phosphate + Saligenin | cytosol_0 | 3.2.1.86 | fig|6666666.1102738.peg.3074 or fig|6666666.1102738.peg.3011 or fig|6666666.1102738.peg.3019 or fig|6666666.1102738.peg.3019 or fig|6666666.1102738.peg.3074 or fig|6666666.1102738.peg.3011 | -
beta-D-Glucose 6-phosphate ketol-isomerase | beta-D-Glucose 6-phosphate <-> D-fructose-6-phosphate | cytosol_0 | 5.3.1.9 | fig|6666666.1102738.peg.2724 | -
ATP beta D glucose 6 phosphotransferase | ATP + beta-D-Glucose <-> ADP + H+ + beta-D-Glucose 6-phosphate | cytosol_0 | 2.7.1.1, 2.7.1.2 | fig|6666666.1102738.peg.58 or fig|6666666.1102738.peg.1825 | -
alpha-D-Glucose 6-phosphate ketol-isomerase | D-glucose-6-phosphate <-> beta-D-Glucose 6-phosphate | cytosol_0 | 5.1.3.15, 5.3.1.9 | fig|6666666.1102738.peg.2724 | -
D-Glyceraldehyde-3-phosphate:NAD+ oxidoreductase(phosphorylating) | NAD + Phosphate + Glyceraldehyde3-phosphate <-> NADH + H+ + 1,3-Bisphospho-D-glycerate | cytosol_0 | 1.2.1.12, 1.2.1.59 | fig|6666666.1102738.peg.2168 | -
ATP:3-phospho-D-glycerate 1-phosphotransferase | ATP + 3-Phosphoglycerate <-> ADP + 1,3-Bisphospho-D-glycerate | cytosol_0 | 2.7.2.3 | fig|6666666.1102738.peg.2200 | -
3 phospho D glycerate 1 2 phosphomutase | H+ + 1,3-Bisphospho-D-glycerate <-> DPG | cytosol_0 | 5.4.2.1, 5.4.2.4 | fig|6666666.1102738.peg.534 or fig|6666666.1102738.peg.1910 | -
GTP oxaloacetate carboxy lyase adding GTPphosphoenolpyruvate forming | Oxaloacetate + GTP -> CO2 + GDP + Phosphoenolpyruvate | cytosol_0 | 4.1.1.32 | fig|6666666.1102738.peg.2566 | -
(S)-Lactate:NAD+ oxidoreductase | NAD + L-Lactate <-> NADH + Pyruvate + H+ | cytosol_0 | 1.1.1.27 | fig|6666666.1102738.peg.2626 or fig|6666666.1102738.peg.2626 | -
pyruvate thiamin diphosphate acetaldehydetransferase decarboxylating | Pyruvate + TPP + H+ -> CO2 + 2-Hydroxyethyl-ThPP | cytosol_0 | 1.2.4.1, 2.2.1.6, 4.1.1.1 | (fig|6666666.1102738.peg.2949) and (fig|6666666.1102738.peg.2948) | -
D glyceraldehyde 3 phosphate aldose ketose isomerase | Glyceraldehyde3-phosphate <-> Glycerone-phosphate | cytosol_0 | 5.3.1.1 | fig|6666666.1102738.peg.2199 | -
D-Glucose-1-phosphate:D-glucose-1-phosphate 6-phosphotransferase | 2 H+ + 2 Glucose-1-phosphate <-> D-Glucose + alpha-D-glucose-1,6-biphosphate | cytosol_0 | 2.7.1.41 | fig|6666666.1102738.peg.105 or fig|6666666.1102738.peg.3112 | -
D glucose 1 epimerase | D-Glucose <-> beta-D-Glucose | cytosol_0 | 5.1.3.3 | fig|6666666.1102738.peg.1945 or fig|6666666.1102738.peg.2974 | -
Arbutin 6-phosphate glucohydrolase | H2O + Arbutin-6P -> Quinol + beta-D-Glucose 6-phosphate | cytosol_0 | 3.2.1.86 | fig|6666666.1102738.peg.3019 or fig|6666666.1102738.peg.3074 or fig|6666666.1102738.peg.3011 or fig|6666666.1102738.peg.3011 or fig|6666666.1102738.peg.3074 or fig|6666666.1102738.peg.3019 | -
2-Phospho-D-glycerate 2,3-phosphomutase | 2-Phospho-D-glycerate <-> 3-Phosphoglycerate | cytosol_0 | 5.4.2.1, 5.4.2.11, 5.4.2.12 | fig|6666666.1102738.peg.1348 or fig|6666666.1102738.peg.371 or fig|6666666.1102738.peg.2197 | -
Ethanol:NAD+ oxidoreductase | NAD + Ethanol <-> NADH + H+ + Acetaldehyde | cytosol_0 | 1.1.1.1, 1.1.1.71 | fig|6666666.1102738.peg.1873 or fig|6666666.1102738.peg.1873 | -

Genes: fig|6666666.1102738.peg.2483, fig|6666666.1102738.peg.2566, fig|6666666.1102738.peg.1515, fig|6666666.1102738.peg.2216, fig|6666666.1102738.peg.3074, fig|6666666.1102738.peg.3011, fig|6666666.1102738.peg.3019, fig|6666666.1102738.peg.2168, fig|6666666.1102738.peg.2724, fig|6666666.1102738.peg.2626, fig|6666666.1102738.peg.2199, fig|6666666.1102738.peg.58, fig|6666666.1102738.peg.1825, fig|6666666.1102738.peg.105, fig|6666666.1102738.peg.3112, fig|6666666.1102738.peg.2200, fig|6666666.1102738.peg.1348, fig|6666666.1102738.peg.371, fig|6666666.1102738.peg.2197, fig|6666666.1102738.peg.1873, fig|6666666.1102738.peg.2949, fig|6666666.1102738.peg.2948, fig|6666666.1102738.peg.1791, fig|6666666.1102738.peg.534, fig|6666666.1102738.peg.1910, fig|6666666.1102738.peg.1945, fig|6666666.1102738.peg.2974

Subsystem: Glycolysis / Gluconeogenesis